# D-Amino acid metabolism - Staphylococcus aureus subsp. aureus ST228/18341 (MRSA)
KEGG pathway saux00470
Organism: Staphylococcus aureus subsp. aureus ST228/18341 (MRSA) (Prokaryotes > Bacteria > Bacilli > Staphylococcus)
Projected from a reference pathway through KEGG orthologs, so not all of it need apply to this organism.
Class: Metabolism > Metabolism of other amino acids

Staphylopine biosynthesis, L-histidine => staphylopine (module M00949, complete in this genome):
Step 1: L-Histidine <=> D-Histidine (R12313, EC 5.1.1.24). Catalysed by histidine racemase: SAI6T6_1018340.
Step 2: D-Histidine => (2S)-2-Amino-4-{[(1R)-1-carboxy-2-(1H-imidazol-4-yl)ethyl]amino}butanoate. S-Adenosyl-L-methionine + D-Histidine <=> (2S)-2-Amino-4-{[(1R)-1-carboxy-2-(1H-imidazol-4-yl)ethyl]amino}butanoate + 5'-Methylthioadenosine (R12341, EC 2.5.1.152). Catalysed by histidine 2-aminobutanoyltransferase: SAI6T6_1018330.
Step 3: (2S)-2-Amino-4-{[(1R)-1-carboxy-2-(1H-imidazol-4-yl)ethyl]amino}butanoate => Staphylopine. Staphylopine + NADP+ + H2O <=> (2S)-2-Amino-4-{[(1R)-1-carboxy-2-(1H-imidazol-4-yl)ethyl]amino}butanoate + Pyruvate + NADPH + H+ (R12237, EC 1.5.1.52). Catalysed by staphylopine/pseudopaline/yersinopine dehydrogenase: SAI6T6_1018320.

Further reactions:
* D-Ornithine <=> 5-Amino-2-oxopentanoic acid. D-Ornithine + 2-Oxo acid <=> 5-Amino-2-oxopentanoic acid + D-Amino acid (R02459, EC 2.6.1.21). Catalysed by D-alanine transaminase: dat (SAI6T6_1012830).
* D-Arginine <=> 5-Guanidino-2-oxopentanoate. D-Arginine + 2-Oxo acid <=> 5-Guanidino-2-oxopentanoate + D-Amino acid (R02924, EC 2.6.1.21). Catalysed by D-alanine transaminase: dat.
* L-Alanine <=> D-Alanine (R00401, EC 5.1.1.1). Catalysed by alanine racemase: alr2 (SAI6T6_1010100), alr1 (SAI6T6_1015200).
* D-Alanine <=> Pyruvate. D-Alanine + 2-Oxoglutarate <=> Pyruvate + D-Glutamate (R01148, EC 2.6.1.21). Catalysed by D-alanine transaminase: dat.
* D-Alanine => D-Alanyl-D-alanine. ATP + 2 D-Alanine <=> ADP + Orthophosphate + D-Alanyl-D-alanine (R01150, EC 6.3.2.4). Catalysed by D-alanine-D-alanine ligase: ddl (SAI6T6_1015320).
* D-Alanine <=> Pyruvate. D-Amino acid + Pyruvate <=> 2-Oxo acid + D-Alanine (R01344, EC 2.6.1.21). Catalysed by D-alanine transaminase: dat.
* D-Alanine => O-D-Alanyl-poly(ribitol phosphate). ATP + D-Alanine + Poly(ribitol phosphate) <=> AMP + Diphosphate + O-D-Alanyl-poly(ribitol phosphate) (R02718, EC 6.1.1.13). Catalysed by D-alanine--poly(phosphoribitol) ligase subunit 1: dltA (SAI6T6_1006520).
* D-Glutamine => D-Glutamate. D-Glutamine + H2O <=> D-Glutamate + Ammonia (R01579, EC 3.5.1.2). Catalysed by phosphoribosylformylglycinamidine synthase subunit PurQ / glutaminase: SAI6T6_1007540.
* D-Glutamate => UDP-N-acetylmuramoyl-L-alanyl-D-glutamate. ATP + UDP-N-acetylmuramoyl-L-alanine + D-Glutamate <=> ADP + Orthophosphate + UDP-N-acetylmuramoyl-L-alanyl-D-glutamate (R02783, EC 6.3.2.9). Catalysed by UDP-N-acetylmuramoylalanine--D-glutamate ligase: murD (SAI6T6_1008370).
* L-Glutamate <=> D-Glutamate (R00260, EC 5.1.1.3). Catalysed by glutamate racemase: murI (SAI6T6_1008170).
* L-Ornithine <=> D-Ornithine (R00672, EC 5.1.1.12). Catalysed by ornithine racemase: SAI6T6_1016150.
* D-Phenylalanine <=> Phenylpyruvate. D-Phenylalanine + 2-Oxoglutarate <=> Phenylpyruvate + D-Glutamate (R01582, EC 2.6.1.21). Catalysed by D-alanine transaminase: dat.
* meso-2,6-Diaminoheptanedioate => L-Lysine. meso-2,6-Diaminoheptanedioate <=> L-Lysine + CO2 (R00451, EC 4.1.1.20). Catalysed by diaminopimelate decarboxylase: lysA (SAI6T6_1010110).
* D-Lysine => 6-Amino-2-oxohexanoate. D-Lysine + 2-Oxo acid <=> 6-Amino-2-oxohexanoate + D-Amino acid (R02851, EC 2.6.1.21). Catalysed by D-alanine transaminase: dat.
* Pseudopaline + NADP+ + H2O <=> N-[(3S)-3-Amino-3-carboxypropyl]-L-histidine + 2-Oxoglutarate + NADPH + H+ (R13703). Catalysed by staphylopine/pseudopaline/yersinopine dehydrogenase: SAI6T6_1018320.

Modules complete in this genome:
* Staphylopine biosynthesis, L-histidine => staphylopine (M00949)
